Atrazine degradation in Bacillus subtilis XF-1
Subsystem of Path2Models BMID000000142121, a genome-scale metabolic model of Bacillus subtilis XF-1. It holds 1 reaction and 3 genes.
The model assigns no subsystems; reactions are grouped by the KEGG pathway of their KEGG reaction, so a group may be only a fragment of its pathway. Arrows are two-way because the pipeline did not curate directions.

reaction | equation | compartment | EC | gene rule | PMID
Urea amidohydrolase | 2 H(+) + urea + H2O <-> CO(2) + 2 NH4(+) | intracellular | 3.5.1.5 | C663_3558 or C663_3559 or C663_3560 | -